# Cardiolipin Biosynthesis CL(18:0/22:5(7Z,10Z,13Z,16Z,19Z)/20:3(11Z,14Z,17Z)/22:6(4Z,7Z,10Z,13Z,16Z,19Z)) (SMP0651459)

Organism: Rattus norvegicus
Category: Metabolite Pathway / Metabolic

## Description
Cardiolipin (CL) is an important component of the inner mitochondrial membrane where it constitutes about 20% of the total lipid composition. It is essential for the optimal function of numerous enzymes that are involved in mitochondrial energy metabolism (Wikipedia). Cardiolipin biosynthesis occurs mainly in the mitochondria, but there also exists an alternative synthesis route for CDP-diacylglycerol that takes place in the endoplasmic reticulum. This second route may supplement this pathway. All membrane-localized enzymes are coloured dark green in the image. First, dihydroxyacetone phosphate (or glycerone phosphate) from glycolysis is used by the cytosolic enzyme glycerol-3-phosphate dehydrogenase [NAD(+)] to synthesize sn-glycerol 3-phosphate. Second, the mitochondrial outer membrane enzyme glycerol-3-phosphate acyltransferase esterifies an acyl-group to the sn-1 position of sn-glycerol 3-phosphate to form 1-acyl-sn-glycerol 3-phosphate (lysophosphatidic acid or LPA). Third, the enzyme 1-acyl-sn-glycerol-3-phosphate acyltransferase converts LPA into phosphatidic acid (PA or 1,2-diacyl-sn-glycerol 3-phosphate) by esterifying an acyl-group to the sn-2 position of the glycerol backbone. PA is then transferred to the inner mitochondrial membrane to continue cardiolipin synthesis. Fourth, magnesium-dependent phosphatidate cytidylyltransferase catalyzes the conversion of PA into CDP-diacylglycerol. Fifth, CDP-diacylglycerol--glycerol-3-phosphate 3-phosphatidyltransferase synthesizes phosphatidylglycerophosphate (PGP). Sixth, phosphatidylglycerophosphatase and protein-tyrosine phosphatase dephosphorylates PGP to form phosphatidylglycerol (PG). Last, cardiolipin synthase catalyzes the synthesis of cardiolipin by transferring a phosphatidyl group from a second CDP-diacylglycerol to PG. It requires a divalent metal cation cofactor.

## References
PMID 15057822, PMID 22673903, PMID 15489334, PMID 15632090